Valine, leucine and isoleucine biosynthesis in Firmicutes bacterium CAG:95
Subsystem of 1262988.0 (lanl/friendlyNets), a genome-scale metabolic model of Firmicutes bacterium CAG:95. It holds 10 reactions and 11 genes.
The model file names no subsystems; reactions are grouped by the subsystem or pathway that their identifiers have in BiGG, VMH, KEGG or MetaCyc, so a group may be only a fragment of its pathway.

reaction | equation | compartment | EC | gene rule | PMID
rxn00902_c0: acetyl-CoA:3-methyl-2-oxobutanoate C-acetyltransferase (thioester-hydrolysing, carboxymethyl-forming) | H2O + Acetyl-CoA + 3-Methyl-2-oxobutanoate => 2-Isopropylmalate + CoA + H+ | cytosol | 2.3.3.13, 4.1.3.12 | CDF08704.1 | -
rxn02789_c0: 2-Isopropylmalate hydro-lyase | 2-Isopropylmalate <=> H2O + 2-Isopropylmaleate | cytosol | 4.2.1.33 | (CDF08358.1 and CDF08357.1) or CDF08357.1 or CDF08358.1 | -
rxn02811_c0: 3-Isopropylmalate hydro-lyase | 3-Isopropylmalate <=> 2-Isopropylmaleate + H2O | cytosol | 4.2.1.33 | (CDF08358.1 and CDF08357.1) or CDF08357.1 or CDF08358.1 | -
rxn03435_c0: (R)-2,3-Dihydroxy-3-methylpentanoate:NADP+ oxidoreductase (isomerizing) | 2,3-Dihydroxy-3-methylvalerate + NADP <=> (R)-3-Hydroxy-3-methyl-2-oxopentanoate + NADPH + H+ | cytosol | 1.1.1.86 | CDF08356.1 | -
rxn03062_c0: 3-Isopropylmalate:NAD+ oxidoreductase | NAD + 3-Isopropylmalate <=> 2-isopropyl-3-oxosuccinate + NADH + H+ | cytosol | 1.1.1.85 | CDF07174.1 | -
rxn01208_c0: 2-Oxo-4-methyl-3-carboxypentanoate decarboxylation | H+ + 2-isopropyl-3-oxosuccinate => CO2 + 4MOP | cytosol | - | - | -
rxn03437_c0: (R)-2,3-Dihydroxy-3-methylpentanoate hydro-lyase | 2,3-Dihydroxy-3-methylvalerate => H2O + 3MOP | cytosol | 4.2.1.9 | CDF07173.1 | -
rxn00735_c0: (2R,3S)-3-methylmalate:NAD+ oxidoreductase | NADH + CO2 + 2-Oxobutyrate <=> D-erythro-3-Methylmalate + NAD | cytosol | 1.1.1.85 | CDF07174.1 | -
rxn03068_c0: (R)-2,3-Dihydroxy-3-methylbutanoate:NADP+ oxidoreductase (isomerizing) | NADP + 2,3-Dihydroxy-isovalerate <=> 2-Oxo-3-hydroxyisovalerate + NADPH + H+ | cytosol | 1.1.1.86 | CDF08356.1 | -
rxn08043_c0: pyruvate:2-oxobutanoate acetaldehydetransferase (decarboxylating) | Pyruvate + H+ + 2-Oxobutyrate => 2-Aceto-2-hydroxybutanoate + CO2 | cytosol | 2.2.1.6 | CDF07172.1 or CDF08353.1 or CDF07768.1 or CDF08355.1 or CDF08354.1 | -

Genes: CDF08704.1, CDF08356.1, CDF08358.1, CDF08357.1, CDF07174.1, CDF07173.1, CDF07172.1, CDF08353.1, CDF07768.1, CDF08355.1, CDF08354.1